Pathway: O-Antigen nucleotide sugar biosynthesis - Helicobacter pylori P12
KEGG pathway hpp00541
Organism: Helicobacter pylori P12 (Prokaryotes > Bacteria > Campylobacterota > Helicobacter)
The steps and any description are KEGG's general ones. This genome's genes are matched to them by orthology.
Class: Metabolism > Glycan biosynthesis and metabolism

## CMP-Pse5Ac7Ac biosynthesis, UDP-GlcNAc => CMP-Pse5Ac7Ac (module M01007, complete in this genome)
(1) UDP-N-acetyl-alpha-D-glucosamine => UDP-2-acetamido-2,6-dideoxy-beta-L-arabino-hexos-4-ulose. UDP-N-acetyl-alpha-D-glucosamine <=> UDP-2-acetamido-2,6-dideoxy-beta-L-arabino-hexos-4-ulose + H2O (R09697, EC 4.2.1.115). Catalysed by UDP-N-acetylglucosamine 4,6-dehydratase: HPP12_0846.
(2) UDP-2-acetamido-2,6-dideoxy-beta-L-arabino-hexos-4-ulose => UDP-4-amino-4,6-dideoxy-N-acetyl-beta-L-altrosamine. UDP-4-amino-4,6-dideoxy-N-acetyl-beta-L-altrosamine + 2-Oxoglutarate <=> UDP-2-acetamido-2,6-dideoxy-beta-L-arabino-hexos-4-ulose + L-Glutamate (R09825, EC 2.6.1.92). Catalysed by UDP-4-amino-4,6-dideoxy-L-N-acetyl-beta-L-altrosamine transaminase: HPP12_1055.
(3) UDP-4-amino-4,6-dideoxy-N-acetyl-beta-L-altrosamine => UDP-2,4-bis(acetamido)-2,4,6-trideoxy-beta-L-altropyranose. UDP-4-amino-4,6-dideoxy-N-acetyl-beta-L-altrosamine + Acetyl-CoA <=> UDP-2,4-bis(acetamido)-2,4,6-trideoxy-beta-L-altropyranose + CoA (R09842, EC 2.3.1.202). Catalysed by UDP-4-amino-4,6-dideoxy-N-acetyl-beta-L-altrosamine N-acetyltransferase: flaG-1 (HPP12_0325).
(4) UDP-2,4-bis(acetamido)-2,4,6-trideoxy-beta-L-altropyranose => 2,4-Bis(acetamido)-2,4,6-trideoxy-beta-L-altropyranose. UDP-2,4-bis(acetamido)-2,4,6-trideoxy-beta-L-altropyranose + H2O <=> 2,4-Bis(acetamido)-2,4,6-trideoxy-beta-L-altropyranose + UDP (R09834, EC 3.6.1.57). Catalysed by UDP-2,4-diacetamido-2,4,6-trideoxy-beta-L-altropyranose hydrolase: HPP12_0324.
(5) 2,4-Bis(acetamido)-2,4,6-trideoxy-beta-L-altropyranose => Pseudaminic acid. 2,4-Bis(acetamido)-2,4,6-trideoxy-beta-L-altropyranose + Phosphoenolpyruvate + H2O <=> Pseudaminic acid + Orthophosphate (R09841, EC 2.5.1.97). Catalysed by pseudaminic acid synthase: HPP12_0178.
(6) Pseudaminic acid => CMP-pseudaminic acid. Pseudaminic acid + CTP <=> CMP-pseudaminic acid + Diphosphate (R09843, EC 2.7.7.81). Catalysed by pseudaminic acid cytidylyltransferase: HPP12_0323.

## ADP-LDmanHep biosynthesis, sedoheptulose-7P => ADP-LDmanHep (module M00064, complete in this genome)
(1) Sedoheptulose 7-phosphate <=> D-glycero-beta-D-manno-Heptose 7-phosphate (R05645, EC 5.3.1.28). Catalysed by D-sedoheptulose 7-phosphate isomerase: gmhA (HPP12_0857).
(2) D-glycero-beta-D-manno-Heptose 7-phosphate => D-glycero-beta-D-manno-Heptose 1,7-bisphosphate. ATP + D-glycero-beta-D-manno-Heptose 7-phosphate <=> ADP + D-glycero-beta-D-manno-Heptose 1,7-bisphosphate (R05646, EC 2.7.1.167). Catalysed by D-beta-D-heptose 7-phosphate kinase / D-beta-D-heptose 1-phosphate adenosyltransferase: waaE (HPP12_0858).
(3) D-glycero-beta-D-manno-Heptose 1,7-bisphosphate => D-glycero-beta-D-manno-Heptose 1-phosphate. D-glycero-beta-D-manno-Heptose 1,7-bisphosphate + H2O <=> D-glycero-beta-D-manno-Heptose 1-phosphate + Orthophosphate (R05647, EC 3.1.3.82). Catalysed by D-glycero-D-manno-heptose 1,7-bisphosphate phosphatase: HPP12_0860.
(4) D-glycero-beta-D-manno-Heptose 1-phosphate => ADP-D-glycero-beta-D-manno-heptose. ATP + D-glycero-beta-D-manno-Heptose 1-phosphate <=> Diphosphate + ADP-D-glycero-beta-D-manno-heptose (R05644, EC 2.7.7.70). Catalysed by D-beta-D-heptose 7-phosphate kinase / D-beta-D-heptose 1-phosphate adenosyltransferase: waaE.
(5) ADP-D-glycero-beta-D-manno-heptose <=> ADP-L-glycero-beta-D-manno-heptose (R05176, EC 5.1.3.20). Catalysed by ADP-L-glycero-D-manno-heptose 6-epimerase: HPP12_0859.

## CMP-KDO biosynthesis, ribulose-5P => CMP-KDO (module M00063, complete in this genome)
(1) D-Ribulose 5-phosphate <=> D-Arabinose 5-phosphate. D-Arabinose 5-phosphate <=> D-Ribulose 5-phosphate (R01530, EC 5.3.1.13). Catalysed by arabinose-5-phosphate isomerase: HPP12_1401.
(2) D-Arabinose 5-phosphate => 3-Deoxy-D-manno-octulosonate 8-phosphate. 3-Deoxy-D-manno-octulosonate 8-phosphate + Orthophosphate <=> Phosphoenolpyruvate + D-Arabinose 5-phosphate + H2O (R03254, EC 2.5.1.55). Catalysed by 2-dehydro-3-deoxyphosphooctonate aldolase (KDO 8-P synthase): kdsA (HPP12_0003).
(3) 3-Deoxy-D-manno-octulosonate 8-phosphate => 3-Deoxy-D-manno-octulosonate. 3-Deoxy-D-manno-octulosonate 8-phosphate + H2O <=> 3-Deoxy-D-manno-octulosonate + Orthophosphate (R03350, EC 3.1.3.45). Catalysed by 3-deoxy-D-manno-octulosonate 8-phosphate phosphatase (KDO 8-P phosphatase): HPP12_1561.
(4) 3-Deoxy-D-manno-octulosonate => CMP-3-deoxy-D-manno-octulosonate. CTP + 3-Deoxy-D-manno-octulosonate <=> Diphosphate + CMP-3-deoxy-D-manno-octulosonate (R03351, EC 2.7.7.38). Catalysed by 3-deoxy-manno-octulosonate cytidylyltransferase (CMP-KDO synthetase): kdsB (HPP12_0230).

## GDP-L-Fuc biosynthesis, GDP-Man => GDP-L-Fuc (module M01016, complete in this genome)
(1) GDP-mannose => GDP-4-dehydro-6-deoxy-D-mannose. GDP-mannose <=> GDP-4-dehydro-6-deoxy-D-mannose + H2O (R00888, EC 4.2.1.47). Catalysed by GDPmannose 4,6-dehydratase: gmd (HPP12_0039).
(2) GDP-4-dehydro-6-deoxy-D-mannose => GDP-L-fucose. GDP-L-fucose + NADP+ <=> GDP-4-dehydro-6-deoxy-D-mannose + NADPH + H+ (R05692, EC 1.1.1.271). Catalysed by GDP-L-fucose synthase: HPP12_0040.

## GDP-DDmanHep biosynthesis, sedoheptulose-7P => GDP-DDmanHep (module M01028, partly present)
(1) Sedoheptulose 7-phosphate <=> D-glycero-alpha-D-manno-Heptose 7-phosphate (R09769, EC 5.3.1.28). Catalysed by D-sedoheptulose 7-phosphate isomerase: gmhA.
(2) D-glycero-alpha-D-manno-Heptose 7-phosphate => D-glycero-alpha-D-manno-Heptose 1,7-bisphosphate. Reaction R09770. No gene is listed for this step.
(3) D-glycero-alpha-D-manno-Heptose 1,7-bisphosphate => D-glycero-alpha-D-manno-Heptose 1-phosphate. D-glycero-alpha-D-manno-Heptose 1,7-bisphosphate + H2O <=> D-glycero-alpha-D-manno-Heptose 1-phosphate + Orthophosphate (R09771, EC 3.1.3.83). Catalysed by D-glycero-D-manno-heptose 1,7-bisphosphate phosphatase: HPP12_0860.
(4) D-glycero-alpha-D-manno-Heptose 1-phosphate => GDP-D-glycero-alpha-D-manno-heptose. Reaction R09772. No gene is listed for this step.

## Further reactions
* UDP-N-acetyl-2-amino-2-deoxy-D-glucuronate => UDP-2-acetamido-2-deoxy-alpha-D-ribo-hex-3-uluronate. UDP-N-acetyl-2-amino-2-deoxy-D-glucuronate + NAD+ <=> UDP-2-acetamido-2-deoxy-alpha-D-ribo-hex-3-uluronate + NADH + H+ (R10140, EC 1.1.1.335). Catalysed by UDP-N-acetyl-2-amino-2-deoxyglucuronate dehydrogenase: wbpB (HPP12_0690).
* D-Mannose 1-phosphate <=> GDP-mannose. GTP + D-Mannose 1-phosphate <=> Diphosphate + GDP-mannose (R00885, EC 2.7.7.13). Catalysed by mannose-1-phosphate guanylyltransferase: HPP12_0038.
* D-Glucose 1-phosphate <=> UDP-glucose. UTP + D-Glucose 1-phosphate <=> Diphosphate + UDP-glucose (R00289, EC 2.7.7.9). Catalysed by UTP--glucose-1-phosphate uridylyltransferase: galU (HPP12_0659).
* N-Acetyl-alpha-D-glucosamine 1-phosphate => UDP-N-acetyl-alpha-D-glucosamine. UTP + N-Acetyl-alpha-D-glucosamine 1-phosphate <=> Diphosphate + UDP-N-acetyl-alpha-D-glucosamine (R00416, EC 2.7.7.23). Catalysed by bifunctional UDP-N-acetylglucosamine pyrophosphorylase / glucosamine-1-phosphate N-acetyltransferase: glmU (HPP12_0696).

## Modules complete in this genome
* CMP-KDO biosynthesis, ribulose-5P => CMP-KDO (M00063)
* ADP-LDmanHep biosynthesis, sedoheptulose-7P => ADP-LDmanHep (M00064)
* GDP-L-Fuc biosynthesis, GDP-Man => GDP-L-Fuc (M01016)
* CMP-Pse5Ac7Ac biosynthesis, UDP-GlcNAc => CMP-Pse5Ac7Ac (M01007)
